modelSCE_BGL (edkerk/pcSecYeastSpecies): Exchange and demand reactions (part 3 of 4)
Organism: Saccharomyces cerevisiae S288C
6716 reactions.

Boundary reactions, cytoplasm, leaves the system: r_3106_complex; r_3107_complex; r_3108_complex; r_3109_complex; r_3110_complex; r_3111_complex; r_3112_1_complex; r_3112_2_complex; r_3113_1_complex; r_3113_2_complex; r_3114_1_complex; r_3114_2_complex; r_3115_1_complex; r_3115_2_complex; r_3116_1_complex; r_3116_2_complex; r_3117_1_complex; r_3117_2_complex; r_3118_1_complex; r_3118_2_complex; r_3119_1_complex; r_3119_2_complex; r_3120_1_complex; r_3120_2_complex; r_3120_3_complex; r_3121_1_complex; r_3121_2_complex; r_3121_3_complex; r_3122_1_complex; r_3122_2_complex; r_3122_3_complex; r_3123_1_complex; r_3123_2_complex; r_3123_3_complex; r_3124_1_complex; r_3124_2_complex; r_3124_3_complex; r_3125_1_complex; r_3125_2_complex; r_3125_3_complex; r_3126_1_complex; r_3126_2_complex; r_3126_3_complex; r_3127_1_complex; r_3127_2_complex; r_3127_3_complex; r_3128_complex; r_3129_complex; r_3130_complex; r_3131_complex; r_3132_complex; r_3133_complex; r_3134_complex; r_3135_complex; r_3136_complex; r_3137_complex; r_3138_complex; r_3139_complex; r_3140_complex; r_3141_complex; r_3142_complex; r_3143_complex; r_3144_1_complex; r_3144_2_complex; r_3145_1_complex; r_3145_2_complex; r_3146_1_complex; r_3146_2_complex; r_3147_1_complex; r_3147_2_complex; r_3148_1_complex; r_3148_2_complex; r_3149_1_complex; r_3149_2_complex; r_3150_1_complex; r_3150_2_complex; r_3151_1_complex; r_3151_2_complex; r_3152_1_complex; r_3152_2_complex; r_3153_1_complex; r_3153_2_complex; r_3154_1_complex; r_3154_2_complex; r_3155_1_complex; r_3155_2_complex; r_3156_1_complex; r_3156_2_complex; r_3157_1_complex; r_3157_2_complex; r_3158_1_complex; r_3158_2_complex; r_3159_1_complex; r_3159_2_complex; r_3160_complex; r_3161_complex; r_3162_complex; r_3163_complex; r_3164_complex; r_3165_complex; r_3166_complex; r_3167_complex; r_3168_complex; r_3169_complex; r_3170_complex; r_3171_complex; r_3172_complex; r_3173_complex; r_3174_complex; r_3175_complex; r_3176_1_complex; r_3176_2_complex; r_3177_1_complex; r_3177_2_complex; r_3178_1_complex; r_3178_2_complex; r_3179_1_complex; r_3179_2_complex; r_3180_1_complex; r_3180_2_complex; r_3181_1_complex; r_3181_2_complex; r_3182_1_complex; r_3182_2_complex; r_3183_1_complex; r_3183_2_complex; r_3184_1_complex; r_3184_2_complex; r_3185_1_complex; r_3185_2_complex; r_3186_1_complex; r_3186_2_complex; r_3187_1_complex; r_3187_2_complex; r_3188_1_complex; r_3188_2_complex; r_3189_1_complex; r_3189_2_complex; r_3190_1_complex; r_3190_2_complex; r_3191_1_complex; r_3191_2_complex; r_3192_1_complex; r_3192_2_complex; r_3192_3_complex; r_3193_1_complex; r_3193_2_complex; r_3193_3_complex; r_3194_1_complex; r_3194_2_complex.

Boundary reactions, cytoplasm, leaves the system: r_3194_3_complex; r_3195_1_complex; r_3195_2_complex; r_3195_3_complex; r_3196_1_complex; r_3196_2_complex; r_3196_3_complex; r_3197_1_complex; r_3197_2_complex; r_3197_3_complex; r_3198_1_complex; r_3198_2_complex; r_3198_3_complex; r_3199_1_complex; r_3199_2_complex; r_3199_3_complex; r_3200_1_complex; r_3200_2_complex; r_3200_3_complex; r_3201_1_complex; r_3201_2_complex; r_3201_3_complex; r_3202_1_complex; r_3202_2_complex; r_3202_3_complex; r_3203_1_complex; r_3203_2_complex; r_3203_3_complex; r_3204_1_complex; r_3204_2_complex; r_3204_3_complex; r_3205_1_complex; r_3205_2_complex; r_3205_3_complex; r_3206_1_complex; r_3206_2_complex; r_3206_3_complex; r_3207_1_complex; r_3207_2_complex; r_3207_3_complex; r_3208_complex; r_3209_complex; r_3210_complex; r_3211_complex; r_3212_complex; r_3213_complex; r_3214_complex; r_3215_complex; r_3216_complex; r_3217_complex; r_3218_complex; r_3219_complex; r_3220_complex; r_3221_complex; r_3222_complex; r_3223_complex; r_3224_complex; r_3225_complex; r_3226_complex; r_3227_complex; r_3228_complex; r_3229_complex; r_3230_complex; r_3231_complex; r_3232_complex; r_3233_complex; r_3234_complex; r_3235_complex; r_3236_complex; r_3237_complex; r_3238_complex; r_3239_complex; r_3240_complex; r_3241_complex; r_3242_complex; r_3243_complex; r_3244_complex; r_3245_complex; r_3246_complex; r_3247_complex; r_3248_complex; r_3249_complex; r_3250_complex; r_3251_complex; r_3252_1_complex; r_3252_2_complex; r_3253_1_complex; r_3253_2_complex; r_3254_complex; r_3255_complex; r_3256_complex; r_3257_complex; r_3258_complex; r_3259_complex; r_3260_complex; r_3261_complex; r_3262_complex; r_3263_complex; r_3264_1_complex; r_3264_2_complex; r_3264_3_complex; r_3264_4_complex; r_3264_5_complex; r_3265_1_complex; r_3265_2_complex; r_3265_3_complex; r_3265_4_complex; r_3266_1_complex; r_3266_2_complex; r_3266_3_complex; r_3266_4_complex; r_3267_1_complex; r_3267_2_complex; r_3267_3_complex; r_3267_4_complex; r_3268_1_complex; r_3268_2_complex; r_3268_3_complex; r_3268_4_complex; r_3269_1_complex; r_3269_2_complex; r_3269_3_complex; r_3269_4_complex; r_3270_1_complex; r_3270_2_complex; r_3270_3_complex; r_3270_4_complex; r_3271_1_complex; r_3271_2_complex; r_3271_3_complex; r_3271_4_complex; r_3272_1_complex; r_3272_2_complex; r_3272_3_complex; r_3272_4_complex; r_3273_1_complex; r_3273_2_complex; r_3273_3_complex; r_3273_4_complex; r_3274_1_complex; r_3274_2_complex; r_3274_3_complex; r_3274_4_complex; r_3275_1_complex; r_3275_2_complex; r_3275_3_complex; r_3275_4_complex; r_3276_1_complex; r_3276_2_complex; r_3276_3_complex.

Boundary reactions, cytoplasm, leaves the system: r_3276_4_complex; r_3277_1_complex; r_3277_2_complex; r_3277_3_complex; r_3277_4_complex; r_3278_1_complex; r_3278_2_complex; r_3278_3_complex; r_3278_4_complex; r_3279_1_complex; r_3279_2_complex; r_3279_3_complex; r_3279_4_complex; r_3280_1_complex; r_3280_2_complex; r_3280_3_complex; r_3280_4_complex; r_3281_1_complex; r_3281_2_complex; r_3281_3_complex; r_3281_4_complex; r_3282_1_complex; r_3282_2_complex; r_3282_3_complex; r_3282_4_complex; r_3283_1_complex; r_3283_2_complex; r_3283_3_complex; r_3283_4_complex; r_3284_1_complex; r_3284_2_complex; r_3284_3_complex; r_3284_4_complex; r_3285_1_complex; r_3285_2_complex; r_3285_3_complex; r_3285_4_complex; r_3286_1_complex; r_3286_2_complex; r_3286_3_complex; r_3286_4_complex; r_3287_1_complex; r_3287_2_complex; r_3287_3_complex; r_3287_4_complex; r_3288_1_complex; r_3288_2_complex; r_3288_3_complex; r_3288_4_complex; r_3289_1_complex; r_3289_2_complex; r_3289_3_complex; r_3289_4_complex; r_3290_1_complex; r_3290_2_complex; r_3290_3_complex; r_3290_4_complex; r_3291_1_complex; r_3291_2_complex; r_3291_3_complex; r_3291_4_complex; r_3292_1_complex; r_3292_2_complex; r_3292_3_complex; r_3292_4_complex; r_3293_1_complex; r_3293_2_complex; r_3293_3_complex; r_3293_4_complex; r_3294_1_complex; r_3294_2_complex; r_3294_3_complex; r_3294_4_complex; r_3295_1_complex; r_3295_2_complex; r_3295_3_complex; r_3295_4_complex; r_3296_complex; r_3297_1_complex; r_3297_2_complex; r_3298_complex; r_3299_complex; r_3300_complex; r_3301_complex; r_3302_complex; r_3303_complex; r_3304_complex; r_3305_complex; r_3306_complex; r_3307_complex; r_3308_complex; r_3309_complex; r_3310_complex; r_3311_complex; r_3312_complex; r_3313_complex; r_3314_complex; r_3315_complex; r_3316_complex; r_3317_complex; r_3318_complex; r_3319_complex; r_3320_complex; r_3321_complex; r_3322_complex; r_3323_complex; r_3324_complex; r_3325_complex; r_3326_complex; r_3327_complex; r_3328_complex; r_3329_complex; r_3330_complex; r_3331_complex; r_3348_complex; r_3349_complex; r_3350_complex; r_3351_complex; r_3352_complex; r_3353_complex; r_3354_complex; r_3355_complex; r_3356_complex; r_3357_complex; r_3358_complex; r_3359_complex; r_3360_complex; r_3361_complex; r_3362_complex; r_3363_complex; r_3364_complex; r_3365_complex; r_3366_complex; r_3367_complex; r_3368_complex; r_3369_complex; r_3370_complex; r_3371_complex; r_3372_complex; r_3373_complex; r_3374_complex; r_3375_complex; r_3376_complex; r_3377_complex; r_3378_complex; r_3379_complex; r_3380_complex; r_3381_complex; r_3382_complex; r_3383_complex.

Boundary reactions, cytoplasm, leaves the system: r_3384_complex; r_3385_complex; r_3386_complex; r_3387_complex; r_3388_complex; r_3389_complex; r_3390_complex; r_3391_complex; r_3392_complex; r_3393_complex; r_3394_complex; r_3395_complex; r_3396_complex; r_3397_complex; r_3398_complex; r_3399_complex; r_3400_complex; r_3401_complex; r_3402_complex; r_3403_complex; r_3404_complex; r_3405_complex; r_3406_complex; r_3407_complex; r_3408_complex; r_3409_complex; r_3410_complex; r_3411_complex; r_3412_complex; r_3413_complex; r_3414_complex; r_3415_complex; r_3416_complex; r_3417_complex; r_3418_complex; r_3419_complex; r_3420_complex; r_3421_complex; r_3422_complex; r_3423_complex; r_3424_complex; r_3425_complex; r_3426_complex; r_3427_complex; r_3428_complex; r_3429_complex; r_3430_complex; r_3431_complex; r_3432_complex; r_3433_complex; r_3434_complex; r_3435_complex; r_3436_complex; r_3437_complex; r_3438_complex; r_3439_complex; r_3440_complex; r_3441_complex; r_3442_complex; r_3443_complex; r_3444_complex; r_3445_complex; r_3446_complex; r_3447_complex; r_3448_complex; r_3449_complex; r_3450_complex; r_3451_complex; r_3452_complex; r_3453_complex; r_3454_complex; r_3455_complex; r_3456_complex; r_3457_complex; r_3458_complex; r_3459_complex; r_3460_complex; r_3461_complex; r_3462_complex; r_3463_complex; r_3464_complex; r_3465_complex; r_3466_complex; r_3467_complex; r_3468_complex; r_3469_complex; r_3470_complex; r_3471_complex; r_3472_complex; r_3473_complex; r_3474_complex; r_3475_complex; r_3476_complex; r_3477_complex; r_3478_complex; r_3479_complex; r_3480_complex; r_3481_complex; r_3482_complex; r_3483_complex; r_3484_complex; r_3485_complex; r_3486_complex; r_3487_complex; r_3488_complex; r_3489_complex; r_3490_complex; r_3491_complex; r_3492_complex; r_3493_complex; r_3494_complex; r_3495_complex; r_3496_complex; r_3497_complex; r_3498_complex; r_3499_complex; r_3500_complex; r_3501_complex; r_3502_complex; r_3503_complex; r_3504_complex; r_3505_complex; r_3506_complex; r_3507_complex; r_3526_1_fwd_complex; r_3526_1_rvs_complex; r_3526_2_fwd_complex; r_3526_2_rvs_complex; r_3545_fwd_complex; r_3545_rvs_complex; r_3604_1_fwd_complex; r_3604_1_rvs_complex; r_3604_2_fwd_complex; r_3604_2_rvs_complex; r_3604_3_fwd_complex; r_3604_3_rvs_complex; r_3605_1_fwd_complex; r_3605_1_rvs_complex; r_3605_2_fwd_complex; r_3605_2_rvs_complex; r_3605_3_fwd_complex; r_3605_3_rvs_complex; r_3606_fwd_complex; r_3606_rvs_complex; r_3607_fwd_complex; r_3607_rvs_complex; r_3649_fwd_complex; r_3649_rvs_complex; r_3680_fwd_complex; r_3680_rvs_complex.

Boundary reactions, cytoplasm, leaves the system: r_3813_1_fwd_complex; r_3813_1_rvs_complex; r_3813_2_fwd_complex; r_3813_2_rvs_complex; r_3814_1_fwd_complex; r_3814_1_rvs_complex; r_3814_2_fwd_complex; r_3814_2_rvs_complex; r_3815_1_fwd_complex; r_3815_1_rvs_complex; r_3815_2_fwd_complex; r_3815_2_rvs_complex; r_3816_1_fwd_complex; r_3816_1_rvs_complex; r_3816_2_fwd_complex; r_3816_2_rvs_complex; r_3817_1_fwd_complex; r_3817_1_rvs_complex; r_3817_2_fwd_complex; r_3817_2_rvs_complex; r_3818_1_fwd_complex; r_3818_1_rvs_complex; r_3818_2_fwd_complex; r_3818_2_rvs_complex; r_3819_1_fwd_complex; r_3819_1_rvs_complex; r_3819_2_fwd_complex; r_3819_2_rvs_complex; r_3820_1_fwd_complex; r_3820_1_rvs_complex; r_3820_2_fwd_complex; r_3820_2_rvs_complex; r_3821_fwd_complex; r_3821_rvs_complex; r_3822_fwd_complex; r_3822_rvs_complex; r_3823_fwd_complex; r_3823_rvs_complex; r_3824_fwd_complex; r_3824_rvs_complex; r_3825_fwd_complex; r_3825_rvs_complex; r_3826_fwd_complex; r_3826_rvs_complex; r_3827_fwd_complex; r_3827_rvs_complex; r_3828_fwd_complex; r_3828_rvs_complex; r_3885_fwd_complex; r_3885_rvs_complex; r_3886_fwd_complex; r_3886_rvs_complex; r_3887_fwd_complex; r_3887_rvs_complex; r_3888_fwd_complex; r_3888_rvs_complex; r_3889_fwd_complex; r_3889_rvs_complex; r_3890_fwd_complex; r_3890_rvs_complex; r_3891_fwd_complex; r_3891_rvs_complex; r_3892_fwd_complex; r_3892_rvs_complex; r_3893_fwd_complex; r_3893_rvs_complex; r_3894_fwd_complex; r_3894_rvs_complex; r_3895_fwd_complex; r_3895_rvs_complex; r_3896_fwd_complex; r_3896_rvs_complex; r_3897_fwd_complex; r_3897_rvs_complex; r_3898_fwd_complex; r_3898_rvs_complex; r_3899_fwd_complex; r_3899_rvs_complex; r_3900_fwd_complex; r_3900_rvs_complex; r_3959_fwd_complex; r_3959_rvs_complex; r_3960_fwd_complex; r_3960_rvs_complex; r_3961_1_fwd_complex; r_3961_1_rvs_complex; r_3961_2_fwd_complex; r_3961_2_rvs_complex; r_3961_3_fwd_complex; r_3961_3_rvs_complex; r_4039_fwd_complex; r_4039_rvs_complex; r_4042_complex; r_4045_complex; r_4152_1_fwd_complex; r_4152_1_rvs_complex; r_4152_2_fwd_complex; r_4152_2_rvs_complex; r_4153_fwd_complex; r_4153_rvs_complex; r_4154_fwd_complex; r_4154_rvs_complex; r_4155_complex; r_4156_1_fwd_complex; r_4156_1_rvs_complex; r_4156_2_fwd_complex; r_4156_2_rvs_complex; r_4157_1_fwd_complex; r_4157_1_rvs_complex; r_4157_2_fwd_complex; r_4157_2_rvs_complex; r_4158_fwd_complex; r_4158_rvs_complex; r_4159_fwd_complex; r_4159_rvs_complex; r_4160_fwd_complex; r_4160_rvs_complex; r_4161_1_fwd_complex; r_4161_1_rvs_complex; r_4161_2_fwd_complex; r_4161_2_rvs_complex; r_4162_1_fwd_complex; r_4162_1_rvs_complex; r_4162_2_fwd_complex; r_4162_2_rvs_complex; r_4163_1_fwd_complex; r_4163_1_rvs_complex; r_4163_2_fwd_complex; r_4163_2_rvs_complex; r_4164_fwd_complex; r_4164_rvs_complex; r_4165_fwd_complex; r_4165_rvs_complex; r_4166_fwd_complex; r_4166_rvs_complex; r_4167_fwd_complex; r_4167_rvs_complex; r_4168_1_fwd_complex; r_4168_1_rvs_complex; r_4168_2_fwd_complex; r_4168_2_rvs_complex; r_4169_1_fwd_complex; r_4169_1_rvs_complex; r_4169_2_fwd_complex; r_4169_2_rvs_complex; r_4170_fwd_complex; r_4170_rvs_complex; r_4171_complex; r_4172_complex; r_4173_fwd_complex.

Boundary reactions, cytoplasm, leaves the system: r_4173_rvs_complex; r_4174_fwd_complex; r_4174_rvs_complex; r_4175_1_fwd_complex; r_4175_1_rvs_complex; r_4175_2_fwd_complex; r_4175_2_rvs_complex; r_4175_3_fwd_complex; r_4175_3_rvs_complex; r_4175_4_fwd_complex; r_4175_4_rvs_complex; r_4175_5_fwd_complex; r_4175_5_rvs_complex; r_4175_6_fwd_complex; r_4175_6_rvs_complex; r_4176_1_fwd_complex; r_4176_1_rvs_complex; r_4176_2_fwd_complex; r_4176_2_rvs_complex; r_4176_3_fwd_complex; r_4176_3_rvs_complex; r_4176_4_fwd_complex; r_4176_4_rvs_complex; r_4176_5_fwd_complex; r_4176_5_rvs_complex; r_4176_6_fwd_complex; r_4176_6_rvs_complex; r_4177_1_fwd_complex; r_4177_1_rvs_complex; r_4177_2_fwd_complex; r_4177_2_rvs_complex; r_4177_3_fwd_complex; r_4177_3_rvs_complex; r_4177_4_fwd_complex; r_4177_4_rvs_complex; r_4177_5_fwd_complex; r_4177_5_rvs_complex; r_4177_6_fwd_complex; r_4177_6_rvs_complex; r_4178_1_fwd_complex; r_4178_1_rvs_complex; r_4178_2_fwd_complex; r_4178_2_rvs_complex; r_4178_3_fwd_complex; r_4178_3_rvs_complex; r_4178_4_fwd_complex; r_4178_4_rvs_complex; r_4178_5_fwd_complex; r_4178_5_rvs_complex; r_4178_6_fwd_complex; r_4178_6_rvs_complex; r_4179_1_fwd_complex; r_4179_1_rvs_complex; r_4179_2_fwd_complex; r_4179_2_rvs_complex; r_4179_3_fwd_complex; r_4179_3_rvs_complex; r_4179_4_fwd_complex; r_4179_4_rvs_complex; r_4179_5_fwd_complex; r_4179_5_rvs_complex; r_4179_6_fwd_complex; r_4179_6_rvs_complex; r_4180_1_fwd_complex; r_4180_1_rvs_complex; r_4180_2_fwd_complex; r_4180_2_rvs_complex; r_4180_3_fwd_complex; r_4180_3_rvs_complex; r_4180_4_fwd_complex; r_4180_4_rvs_complex; r_4180_5_fwd_complex; r_4180_5_rvs_complex; r_4180_6_fwd_complex; r_4180_6_rvs_complex; r_4181_fwd_complex; r_4181_rvs_complex; r_4183_1_fwd_complex; r_4183_1_rvs_complex; r_4183_2_fwd_complex; r_4183_2_rvs_complex; r_4184_fwd_complex; r_4184_rvs_complex; r_4185_complex; r_4186_fwd_complex; r_4186_rvs_complex; r_4187_complex; r_4188_complex; r_4189_fwd_complex; r_4189_rvs_complex; r_4190_fwd_complex; r_4190_rvs_complex; r_4191_1_fwd_complex; r_4191_1_rvs_complex; r_4191_2_fwd_complex; r_4191_2_rvs_complex; r_4192_fwd_complex; r_4192_rvs_complex; r_4193_1_fwd_complex; r_4193_1_rvs_complex; r_4193_2_fwd_complex; r_4193_2_rvs_complex; r_4193_3_fwd_complex; r_4193_3_rvs_complex; r_4194_fwd_complex; r_4194_rvs_complex; r_4195_1_fwd_complex; r_4195_1_rvs_complex; r_4195_2_fwd_complex; r_4195_2_rvs_complex; r_4196_1_fwd_complex; r_4196_1_rvs_complex; r_4196_2_fwd_complex; r_4196_2_rvs_complex; r_4197_1_fwd_complex; r_4197_1_rvs_complex; r_4197_2_fwd_complex; r_4197_2_rvs_complex; r_4197_3_fwd_complex; r_4197_3_rvs_complex; r_4198_fwd_complex; r_4198_rvs_complex; r_4199_fwd_complex; r_4199_rvs_complex; r_4200_1_fwd_complex; r_4200_1_rvs_complex; r_4200_2_fwd_complex; r_4200_2_rvs_complex; r_4201_fwd_complex; r_4201_rvs_complex; r_4202_fwd_complex; r_4202_rvs_complex; r_4203_fwd_complex; r_4203_rvs_complex; r_4204_fwd_complex; r_4204_rvs_complex; r_4205_complex; r_4206_fwd_complex; r_4206_rvs_complex; r_4207_fwd_complex; r_4207_rvs_complex; r_4208_fwd_complex; r_4208_rvs_complex; r_4209_fwd_complex; r_4209_rvs_complex; r_4210_1_fwd_complex; r_4210_1_rvs_complex; r_4210_2_fwd_complex; r_4210_2_rvs_complex; r_4211_1_fwd_complex.

Boundary reactions, cytoplasm, leaves the system: r_4211_1_rvs_complex; r_4211_2_fwd_complex; r_4211_2_rvs_complex; r_4212_1_fwd_complex; r_4212_1_rvs_complex; r_4212_2_fwd_complex; r_4212_2_rvs_complex; r_4214_fwd_complex; r_4214_rvs_complex; r_4215_fwd_complex; r_4215_rvs_complex; r_4216_fwd_complex; r_4216_rvs_complex; r_4217_fwd_complex; r_4217_rvs_complex; r_4218_fwd_complex; r_4218_rvs_complex; r_4219_fwd_complex; r_4219_rvs_complex; r_4220_fwd_complex; r_4220_rvs_complex; r_4221_fwd_complex; r_4221_rvs_complex; r_4222_complex; r_4223_fwd_complex; r_4223_rvs_complex; r_4224_1_complex; r_4224_2_complex; r_4224_3_complex; r_4225_1_fwd_complex; r_4225_1_rvs_complex; r_4225_2_fwd_complex; r_4225_2_rvs_complex; r_4226_fwd_complex; r_4226_rvs_complex; r_4227_fwd_complex; r_4227_rvs_complex; r_4228_fwd_complex; r_4228_rvs_complex; r_4229_fwd_complex; r_4229_rvs_complex; r_4230_fwd_complex; r_4230_rvs_complex; r_4231_fwd_complex; r_4231_rvs_complex; r_4232_complex; r_4233_fwd_complex; r_4233_rvs_complex; r_4234_fwd_complex; r_4234_rvs_complex; r_4235_complex; r_4236_1_fwd_complex; r_4236_1_rvs_complex; r_4236_2_fwd_complex; r_4236_2_rvs_complex; r_4236_3_fwd_complex; r_4236_3_rvs_complex; r_4236_4_fwd_complex; r_4236_4_rvs_complex; r_4237_complex; r_4238_complex; r_4239_fwd_complex; r_4239_rvs_complex; r_4240_fwd_complex; r_4240_rvs_complex; r_4241_fwd_complex; r_4241_rvs_complex; r_4242_fwd_complex; r_4242_rvs_complex; r_4243_fwd_complex; r_4243_rvs_complex; r_4244_fwd_complex; r_4244_rvs_complex; r_4245_complex; r_4246_complex; r_4247_complex; r_4248_fwd_complex; r_4248_rvs_complex; r_4249_fwd_complex; r_4249_rvs_complex; r_4250_fwd_complex; r_4250_rvs_complex; r_4251_fwd_complex; r_4251_rvs_complex; r_4252_fwd_complex; r_4252_rvs_complex; r_4253_fwd_complex; r_4253_rvs_complex; r_4254_complex; r_4255_complex; r_4256_complex; r_4258_complex; r_4260_fwd_complex; r_4260_rvs_complex; r_4261_fwd_complex; r_4261_rvs_complex; r_4262_fwd_complex; r_4262_rvs_complex; r_4263_fwd_complex; r_4263_rvs_complex; r_4264_fwd_complex; r_4264_rvs_complex; r_4265_complex; r_4266_complex; r_4267_complex; r_4268_complex; r_4269_fwd_complex; r_4269_rvs_complex; r_4270_fwd_complex; r_4270_rvs_complex; r_4271_1_fwd_complex; r_4271_1_rvs_complex; r_4271_2_fwd_complex; r_4271_2_rvs_complex; r_4272_1_fwd_complex; r_4272_1_rvs_complex; r_4272_2_fwd_complex; r_4272_2_rvs_complex; r_4273_fwd_complex; r_4273_rvs_complex; r_4274_1_fwd_complex; r_4274_1_rvs_complex; r_4274_2_fwd_complex; r_4274_2_rvs_complex; r_4275_1_fwd_complex; r_4275_1_rvs_complex; r_4275_2_fwd_complex; r_4275_2_rvs_complex; r_4275_3_fwd_complex; r_4275_3_rvs_complex; r_4275_4_fwd_complex; r_4275_4_rvs_complex; r_4275_5_fwd_complex; r_4275_5_rvs_complex; r_4275_6_fwd_complex; r_4275_6_rvs_complex; r_4275_7_fwd_complex; r_4275_7_rvs_complex; r_4276_fwd_complex; r_4276_rvs_complex; r_4277_1_fwd_complex; r_4277_1_rvs_complex; r_4277_2_fwd_complex; r_4277_2_rvs_complex; r_4278_complex; r_4279_fwd_complex; r_4279_rvs_complex; r_4280_fwd_complex; r_4280_rvs_complex; r_4281_fwd_complex.

Boundary reactions, cytoplasm, leaves the system: r_4281_rvs_complex; r_4282_complex; r_4283_complex; r_4284_complex; r_4285_complex; r_4286_complex; r_4287_complex; r_4288_fwd_complex; r_4288_rvs_complex; r_4291_fwd_complex; r_4291_rvs_complex; r_4292_fwd_complex; r_4292_rvs_complex; r_4293_complex; r_4294_complex; r_4295_fwd_complex; r_4295_rvs_complex; r_4296_fwd_complex; r_4296_rvs_complex; r_4297_fwd_complex; r_4297_rvs_complex; r_4298_fwd_complex; r_4298_rvs_complex; r_4299_fwd_complex; r_4299_rvs_complex; r_4300_fwd_complex; r_4300_rvs_complex; r_4301_fwd_complex; r_4301_rvs_complex; r_4302_fwd_complex; r_4302_rvs_complex; r_4303_fwd_complex; r_4303_rvs_complex; r_4304_fwd_complex; r_4304_rvs_complex; r_4305_fwd_complex; r_4305_rvs_complex; r_4306_fwd_complex; r_4306_rvs_complex; r_4307_fwd_complex; r_4307_rvs_complex; r_4308_complex; r_4309_complex; r_4310_fwd_complex; r_4310_rvs_complex; r_4311_fwd_complex; r_4311_rvs_complex; r_4312_fwd_complex; r_4312_rvs_complex; r_4313_fwd_complex; r_4313_rvs_complex; r_4314_fwd_complex; r_4314_rvs_complex; r_4315_fwd_complex; r_4315_rvs_complex; r_4316_fwd_complex; r_4316_rvs_complex; r_4317_fwd_complex; r_4317_rvs_complex; r_4318_fwd_complex; r_4318_rvs_complex; r_4319_fwd_complex; r_4319_rvs_complex; r_4320_fwd_complex; r_4320_rvs_complex; r_4321_fwd_complex; r_4321_rvs_complex; r_4322_fwd_complex; r_4322_rvs_complex; r_4323_fwd_complex; r_4323_rvs_complex; r_4324_fwd_complex; r_4324_rvs_complex; r_4325_1_complex; r_4325_2_complex; r_4326_1_fwd_complex; r_4326_1_rvs_complex; r_4326_2_fwd_complex; r_4326_2_rvs_complex; r_4326_3_fwd_complex; r_4326_3_rvs_complex; r_4327_1_fwd_complex; r_4327_1_rvs_complex; r_4327_2_fwd_complex; r_4327_2_rvs_complex; r_4328_fwd_complex; r_4328_rvs_complex; r_4329_fwd_complex; r_4329_rvs_complex; r_4330_fwd_complex; r_4330_rvs_complex; r_4331_1_fwd_complex; r_4331_1_rvs_complex; r_4331_2_fwd_complex; r_4331_2_rvs_complex; r_4332_fwd_complex; r_4332_rvs_complex; r_4333_1_fwd_complex; r_4333_1_rvs_complex; r_4333_2_fwd_complex; r_4333_2_rvs_complex; r_4334_complex; r_4335_complex; r_4336_fwd_complex; r_4336_rvs_complex; r_4337_fwd_complex; r_4337_rvs_complex; r_4338_fwd_complex; r_4338_rvs_complex; r_4339_fwd_complex; r_4339_rvs_complex; r_4340_fwd_complex; r_4340_rvs_complex; r_4361_1_fwd_complex; r_4361_1_rvs_complex; r_4361_2_fwd_complex; r_4361_2_rvs_complex; r_4387_1_fwd_complex; r_4387_1_rvs_complex; r_4387_2_fwd_complex; r_4387_2_rvs_complex; r_4395_10_fwd_complex; r_4395_10_rvs_complex; r_4395_11_fwd_complex; r_4395_11_rvs_complex; r_4395_12_fwd_complex; r_4395_12_rvs_complex; r_4395_13_fwd_complex; r_4395_13_rvs_complex; r_4395_14_fwd_complex; r_4395_14_rvs_complex; r_4395_15_fwd_complex; r_4395_15_rvs_complex; r_4395_1_fwd_complex; r_4395_1_rvs_complex; r_4395_2_fwd_complex; r_4395_2_rvs_complex; r_4395_3_fwd_complex; r_4395_3_rvs_complex; r_4395_4_fwd_complex; r_4395_4_rvs_complex; r_4395_5_fwd_complex; r_4395_5_rvs_complex; r_4395_6_fwd_complex; r_4395_6_rvs_complex; r_4395_7_fwd_complex; r_4395_7_rvs_complex; r_4395_8_fwd_complex; r_4395_8_rvs_complex; r_4395_9_fwd_complex.

Boundary reactions, cytoplasm, leaves the system: r_4395_9_rvs_complex; r_4398_1_fwd_complex; r_4398_1_rvs_complex; r_4398_2_fwd_complex; r_4398_2_rvs_complex; r_4402_1_fwd_complex; r_4402_1_rvs_complex; r_4402_2_fwd_complex; r_4402_2_rvs_complex; r_4403_1_complex; r_4403_2_complex; r_4404_1_fwd_complex; r_4404_1_rvs_complex; r_4404_2_fwd_complex; r_4404_2_rvs_complex; r_4408_1_fwd_complex; r_4408_1_rvs_complex; r_4408_2_fwd_complex; r_4408_2_rvs_complex; r_4424_1_fwd_complex; r_4424_1_rvs_complex; r_4424_2_fwd_complex; r_4424_2_rvs_complex; r_4429_1_fwd_complex; r_4429_1_rvs_complex; r_4429_2_fwd_complex; r_4429_2_rvs_complex; r_4435_1_complex; r_4435_2_complex; r_4437_1_fwd_complex; r_4437_1_rvs_complex; r_4437_2_fwd_complex; r_4437_2_rvs_complex; r_4448_1_fwd_complex; r_4448_1_rvs_complex; r_4448_2_fwd_complex; r_4448_2_rvs_complex; r_4457_fwd_complex; r_4457_rvs_complex; r_4468_1_fwd_complex; r_4468_1_rvs_complex; r_4468_2_fwd_complex; r_4468_2_rvs_complex; r_4469_fwd_complex; r_4469_rvs_complex; r_4471_1_fwd_complex; r_4471_1_rvs_complex; r_4471_2_fwd_complex; r_4471_2_rvs_complex; r_4473_1_fwd_complex; r_4473_1_rvs_complex; r_4473_2_fwd_complex; r_4473_2_rvs_complex; r_4484_1_fwd_complex; r_4484_1_rvs_complex; r_4484_2_fwd_complex; r_4484_2_rvs_complex; r_4484_3_fwd_complex; r_4484_3_rvs_complex; r_4493_fwd_complex; r_4493_rvs_complex; r_4587_fwd_complex; r_4587_rvs_complex; r_4588_fwd_complex; r_4588_rvs_complex; r_4589_fwd_complex; r_4589_rvs_complex; r_4590_fwd_complex; r_4590_rvs_complex; r_4591_1_fwd_complex; r_4591_1_rvs_complex; r_4591_2_fwd_complex; r_4591_2_rvs_complex; r_4592_1_fwd_complex; r_4592_1_rvs_complex; r_4592_2_fwd_complex; r_4592_2_rvs_complex; r_4669_1_complex; r_4669_2_complex; r_4672_complex; r_4673_complex; r_4674_complex; r_4675_complex; r_4676_complex; r_4677_complex; r_4678_complex; r_4679_complex; r_4680_fwd_complex; r_4680_rvs_complex; r_4681_complex; r_4682_fwd_complex; r_4682_rvs_complex; r_4683_fwd_complex; r_4683_rvs_complex; r_4684_fwd_complex; r_4684_rvs_complex; r_4685_fwd_complex; r_4685_rvs_complex; r_4686_complex; r_4688_complex; r_4689_complex; r_4690_complex; r_4691_complex; r_4695_1_complex; r_4695_2_complex; r_4698_complex; r_4699_complex; r_4701_complex; r_4702_complex; r_4704_complex; r_4705_complex; r_4706_complex; r_4707_complex; r_4708_complex; r_4709_1_complex; r_4709_2_complex; r_4710_1_complex; r_4710_2_complex; r_4712_complex; sec_RAC_complex; sec_Sgt2_Get4_Get5_complex; sec_Get3_complex; sec_Dsk2p_Rad23p_Png1p_Uba1p_complex; sec_Dsk2p_Rad23p_Uba1p_complex; sec_Apl6p_Aps3p_Apm3p_Apl5p_Vam3p_Clc1p_Chc1p_Arf1p_Swa2p_Vps1p_complex; sec_Gga1p_Gga2p_Arf1p_Apl4p_Apl2p_Apm1p_Aps1p_Chc1p_Clc1p_Pep12p_Vps45p_Vps5p_Swa2p_complex; sec_Vps4p_Vps27p_Apl6p_Aps3p_Apm3p_Apl5p_Vam3p_complex; sec_Arf1p_Sec3p_Sec5p_Sec6p_Sec8p_Sec10p_Sec15p_Exo70p_Exo84p_Sec4p_Chc1p_Clc1p_complex; sec_Arf1p_Pep12p_Swa2p_Chc1p_Clc1p_Apl4p_Apl2p_Apm1p_Aps1p_complex; sec_Vps1p_Chc1p_Clc1p_complex; Mach_Ribosome_complex; Mach_Ribosome_Assembly_Factors_complex; Mach_proteasome_complex; dummyER_folding; dummyER_sp; dummy.

Boundary reactions, cytoplasm, closed by default: lipid backbone; lipid chain; YAL012W_misfolding; YAL035W_misfolding; YAL038W_misfolding; YAL054C_misfolding; YAL060W_misfolding; YAL061W_misfolding; YBL015W_misfolding; YBL068W_misfolding; YBL076C_misfolding; YBR001C_misfolding; YBR006W_misfolding; YBR011C_misfolding; YBR018C_misfolding; YBR019C_misfolding; YBR020W_misfolding; YBR022W_misfolding; YBR115C_misfolding; YBR121C_misfolding; YBR126C_misfolding; YBR149W_misfolding; YBR153W_misfolding; YBR166C_misfolding; YBR196C_misfolding; YBR205W_misfolding; YBR208C_misfolding; YBR213W_misfolding; YBR218C_misfolding; YBR222C_misfolding; YBR248C_misfolding; YBR256C_misfolding; YBR281C_misfolding; YCL018W_misfolding; YCL030C_misfolding; YCL040W_misfolding; YCR005C_misfolding; YCR012W_misfolding; YCR036W_misfolding; YCR105W_misfolding; YCR107W_misfolding; YDL022W_misfolding; YDL040C_misfolding; YDL045C_misfolding; YDL055C_misfolding; YDL090C_misfolding; YDL100C_misfolding; YDL103C_misfolding; YDL141W_misfolding; YDL166C_misfolding; YDL168W_misfolding; YDL182W_misfolding; YDL185W_misfolding; YDL219W_misfolding; YDL238C_misfolding; YDL243C_misfolding; YDL246C_misfolding; YDR001C_misfolding; YDR007W_misfolding; YDR017C_misfolding; YDR020C_misfolding; YDR023W_misfolding; YDR037W_misfolding; YDR047W_misfolding; YDR050C_misfolding; YDR051C_misfolding; YDR071C_misfolding; YDR072C_misfolding; YDR074W_misfolding; YDR111C_misfolding; YDR127W_misfolding; YDR147W_misfolding; YDR158W_misfolding; YDR226W_misfolding; YDR242W_misfolding; YDR248C_misfolding; YDR272W_misfolding; YDR287W_misfolding; YDR300C_misfolding; YDR305C_misfolding; YDR321W_misfolding; YDR341C_misfolding; YDR368W_misfolding; YDR380W_misfolding; YDR399W_misfolding; YDR400W_misfolding; YDR402C_misfolding; YDR403W_misfolding; YDR410C_misfolding; YDR428C_misfolding; YDR441C_misfolding; YDR502C_misfolding; YDR516C_misfolding; YDR531W_misfolding; YDR533C_misfolding; YDR539W_misfolding; YEL021W_misfolding; YEL029C_misfolding; YEL038W_misfolding; YEL041W_misfolding; YEL046C_misfolding; YEL047C_misfolding; YEL066W_misfolding; YEL070W_misfolding; YEL071W_misfolding; YER003C_misfolding; YER010C_misfolding; YER015W_misfolding; YER023W_misfolding; YER024W_misfolding; YER043C_misfolding; YER052C_misfolding; YER055C_misfolding; YER062C_misfolding; YER065C_misfolding; YER081W_misfolding; YER090W_misfolding; YER099C_misfolding; YER175C_misfolding; YFL022C_misfolding; YFL045C_misfolding; YFL053W_misfolding; YFL058W_misfolding; YFL059W_misfolding; YFL060C_misfolding; YFL061W_misfolding; YFR015C_misfolding; YFR025C_misfolding; YFR030W_misfolding; YFR044C_misfolding; YFR047C_misfolding; YFR053C_misfolding; YFR055W_misfolding; YGL009C_misfolding; YGL017W_misfolding; YGL037C_misfolding; YGL062W_misfolding; YGL067W_misfolding; YGL148W_misfolding; YGL154C_misfolding; YGL169W_misfolding; YGL184C_misfolding; YGL196W_misfolding; YGL202W_misfolding; YGL224C_misfolding; YGL234W_misfolding; YGL245W_misfolding; YGL248W_misfolding; YGR007W_misfolding; YGR019W_misfolding.

Boundary reactions, cytoplasm, closed by default: YGR061C_misfolding; YGR087C_misfolding; YGR088W_misfolding; YGR094W_misfolding; YGR124W_misfolding; YGR147C_misfolding; YGR155W_misfolding; YGR177C_misfolding; YGR185C_misfolding; YGR192C_misfolding; YGR194C_misfolding; YGR202C_misfolding; YGR204W_misfolding; YGR234W_misfolding; YGR240C_misfolding; YGR248W_misfolding; YGR254W_misfolding; YGR256W_misfolding; YGR264C_misfolding; YGR277C_misfolding; YHL011C_misfolding; YHL012W_misfolding; YHL032C_misfolding; YHR013C_misfolding; YHR018C_misfolding; YHR019C_misfolding; YHR020W_misfolding; YHR025W_misfolding; YHR026W_misfolding; YHR044C_misfolding; YHR046C_misfolding; YHR063C_misfolding; YHR068W_misfolding; YHR104W_misfolding; YHR109W_misfolding; YHR116W_misfolding; YHR128W_misfolding; YHR137W_misfolding; YHR144C_misfolding; YHR163W_misfolding; YHR174W_misfolding; YHR183W_misfolding; YHR201C_misfolding; YHR216W_misfolding; YIL002C_misfolding; YIL020C_misfolding; YIL053W_misfolding; YIL074C_misfolding; YIL078W_misfolding; YIL083C_misfolding; YIL107C_misfolding; YIL116W_misfolding; YIL145C_misfolding; YIL172C_misfolding; YIR027C_misfolding; YIR029W_misfolding; YIR031C_misfolding; YIR032C_misfolding; YIR034C_misfolding; YIR036C_misfolding; YJL005W_misfolding; YJL052W_misfolding; YJL060W_misfolding; YJL068C_misfolding; YJL088W_misfolding; YJL101C_misfolding; YJL121C_misfolding; YJL126W_misfolding; YJL130C_misfolding; YJL153C_misfolding; YJL155C_misfolding; YJL167W_misfolding; YJL216C_misfolding; YJL221C_misfolding; YJR009C_misfolding; YJR010W_misfolding; YJR024C_misfolding; YJR025C_misfolding; YJR049C_misfolding; YJR069C_misfolding; YJR078W_misfolding; YJR103W_misfolding; YJR109C_misfolding; YJR110W_misfolding; YJR130C_misfolding; YJR133W_misfolding; YJR137C_misfolding; YJR148W_misfolding; YJR149W_misfolding; YJR155W_misfolding; YJR159W_misfolding; YKL001C_misfolding; YKL019W_misfolding; YKL024C_misfolding; YKL035W_misfolding; YKL060C_misfolding; YKL067W_misfolding; YKL069W_misfolding; YKL088W_misfolding; YKL104C_misfolding; YKL127W_misfolding; YKL140W_misfolding; YKL152C_misfolding; YKL181W_misfolding; YKL182W_misfolding; YKL184W_misfolding; YKL211C_misfolding; YKL215C_misfolding; YKL216W_misfolding; YKL218C_misfolding; YKR067W_misfolding; YKR069W_misfolding; YKR076W_misfolding; YKR080W_misfolding; YKR089C_misfolding; YKR097W_misfolding; YLL018C_misfolding; YLL018C_A_misfolding; YLL057C_misfolding; YLL058W_misfolding; YLL062C_misfolding; YLR011W_misfolding; YLR017W_misfolding; YLR027C_misfolding; YLR028C_misfolding; YLR044C_misfolding; YLR058C_misfolding; YLR060W_misfolding; YLR070C_misfolding; YLR099C_misfolding; YLR133W_misfolding; YLR134W_misfolding; YLR143W_misfolding; YLR146C_misfolding; YLR153C_misfolding; YLR172C_misfolding; YLR174W_misfolding; YLR180W_misfolding; YLR189C_misfolding; YLR209C_misfolding; YLR231C_misfolding; YLR285W_misfolding; YLR303W_misfolding; YLR304C_misfolding; YLR345W_misfolding; YLR351C_misfolding; YLR359W_misfolding; YLR377C_misfolding; YLR410W_misfolding; YLR432W_misfolding.

Boundary reactions, cytoplasm, closed by default: YLR438W_misfolding; YLR446W_misfolding; YML022W_misfolding; YML035C_misfolding; YML056C_misfolding; YML070W_misfolding; YML100W_misfolding; YMR009W_misfolding; YMR020W_misfolding; YMR041C_misfolding; YMR084W_misfolding; YMR105C_misfolding; YMR113W_misfolding; YMR120C_misfolding; YMR165C_misfolding; YMR169C_misfolding; YMR170C_misfolding; YMR205C_misfolding; YMR208W_misfolding; YMR210W_misfolding; YMR217W_misfolding; YMR220W_misfolding; YMR246W_misfolding; YMR250W_misfolding; YMR251W_misfolding; YMR261C_misfolding; YMR271C_misfolding; YMR278W_misfolding; YMR289W_misfolding; YMR300C_misfolding; YMR303C_misfolding; YMR318C_misfolding; YMR322C_misfolding; YMR323W_misfolding; YNL009W_misfolding; YNL036W_misfolding; YNL045W_misfolding; YNL092W_misfolding; YNL104C_misfolding; YNL106C_misfolding; YNL117W_misfolding; YNL141W_misfolding; YNL191W_misfolding; YNL220W_misfolding; YNL229C_misfolding; YNL241C_misfolding; YNL247W_misfolding; YNL274C_misfolding; YNL277W_misfolding; YNL316C_misfolding; YNL331C_misfolding; YNL333W_misfolding; YNL334C_misfolding; YNL335W_misfolding; YNR012W_misfolding; YNR027W_misfolding; YNR033W_misfolding; YNR043W_misfolding; YNR050C_misfolding; YNR057C_misfolding; YNR058W_misfolding; YNR073C_misfolding; YOL049W_misfolding; YOL055C_misfolding; YOL058W_misfolding; YOL059W_misfolding; YOL061W_misfolding; YOL064C_misfolding; YOL066C_misfolding; YOL086C_misfolding; YOL097C_misfolding; YOL126C_misfolding; YOL136C_misfolding; YOL151W_misfolding; YOL157C_misfolding; YOL165C_misfolding; YOR025W_misfolding; YOR054C_misfolding; YOR109W_misfolding; YOR120W_misfolding; YOR126C_misfolding; YOR128C_misfolding; YOR143C_misfolding; YOR155C_misfolding; YOR163W_misfolding; YOR168W_misfolding; YOR180C_misfolding; YOR184W_misfolding; YOR202W_misfolding; YOR209C_misfolding; YOR236W_misfolding; YOR251C_misfolding; YOR278W_misfolding; YOR283W_misfolding; YOR303W_misfolding; YOR317W_misfolding; YOR335C_misfolding; YOR347C_misfolding; YOR360C_misfolding; YOR388C_misfolding; YOR391C_misfolding; YOR393W_misfolding; YPL023C_misfolding; YPL028W_misfolding; YPL061W_misfolding; YPL069C_misfolding; YPL088W_misfolding; YPL110C_misfolding; YPL117C_misfolding; YPL160W_misfolding; YPL214C_misfolding; YPL231W_misfolding; YPL258C_misfolding; YPL262W_misfolding; YPL273W_misfolding; YPL280W_misfolding; YPL281C_misfolding; YPR002W_misfolding; YPR033C_misfolding; YPR035W_misfolding; YPR074C_misfolding; YPR081C_misfolding; YPR118W_misfolding; YPR127W_misfolding; YPR128C_misfolding; YPR145W_misfolding; YPR160W_misfolding; YPR167C_misfolding; YPR184W_misfolding; YAL005C_misfolding; YBR102C_misfolding; YBR288C_misfolding; YDL058W_misfolding; YDL099W_misfolding; YDL195W_misfolding; YDL229W_misfolding; YDR166C_misfolding; YDR320C_misfolding; YEL022W_misfolding; YEL037C_misfolding; YER008C_misfolding; YFL005W_misfolding; YGL095C_misfolding; YGL206C_misfolding; YGL233W_misfolding; YGR167W_misfolding; YGR261C_misfolding; YGR285C_misfolding; YHR064C_misfolding; YIL068C_misfolding.